De Novo Triacylglycerol Biosynthesis TG(20:2(11Z,14Z)/20:2(11Z,14Z)/20:2(11Z,14Z)) (SMP0034678, PW035580)

Organism: Homo sapiens
Category: Metabolite Pathway / Metabolic

Reactions and transport:
1. NADH + Dihydroxyacetone phosphate + Hydrogen Ion => NAD + Glycerol 3-phosphate; catalysed by Glycerol-3-phosphate dehydrogenase [NAD(+)], cytoplasmic (GPD1)
2. Eicosadienoyl-CoA + Glycerol 3-phosphate => Coenzyme A + LPA(20:2(11Z,14Z)/0:0); catalysed by Glycerol-3-phosphate acyltransferase 1, mitochondrial (GPAM)
3. Eicosadienoyl-CoA + LPA(20:2(11Z,14Z)/0:0) => Coenzyme A + PA(20:2(11Z,14Z)/20:2(11Z,14Z)); catalysed by 1-acyl-sn-glycerol-3-phosphate acyltransferase alpha (AGPAT1)
4. Water + PA(20:2(11Z,14Z)/20:2(11Z,14Z)) => DG(20:2(11Z,14Z)/20:2(11Z,14Z)/0:0) + Phosphate; catalysed by Phosphatidate phosphatase LPIN1 (LPIN1)
5. Eicosadienoyl-CoA + DG(20:2(11Z,14Z)/20:2(11Z,14Z)/0:0) => Coenzyme A + TG(20:2(11Z,14Z)/20:2(11Z,14Z)/20:2(11Z,14Z)); catalysed by Diacylglycerol O-acyltransferase 1 (DGAT1)

Linked pathways:
Glycolysis via Dihydroxyacetone phosphate

Proteins:
Glycerol-3-phosphate acyltransferase 1, mitochondrial (GPAM, Q9HCL2); Glycerol-3-phosphate dehydrogenase [NAD(+)], cytoplasmic (GPD1, P21695); 1-acyl-sn-glycerol-3-phosphate acyltransferase alpha (AGPAT1, Q99943); Diacylglycerol O-acyltransferase 1 (DGAT1, O75907); Phosphatidate phosphatase LPIN1 (LPIN1, Q14693)

Metabolites:
Coenzyme A; DG(20:2(11Z,14Z)/20:2(11Z,14Z)/0:0); Dihydroxyacetone phosphate; Eicosadienoyl-CoA; Glycerol 3-phosphate; Hydrogen Ion; LPA(20:2(11Z,14Z)/0:0); NAD; NADH; PA(20:2(11Z,14Z)/20:2(11Z,14Z)); Phosphate; TG(20:2(11Z,14Z)/20:2(11Z,14Z)/20:2(11Z,14Z)); Water

Summary:
A triglyceride (TG, triacylglycerol, TAG, or triacylglyceride) is an ester derived from glycerol and three fatty acids. Triglycerides are the main constituents of body fat in humans and other animals, as well as vegetable fat. They are also present in the blood to enable the bidirectional transference of adipose fat and blood glucose from the liver, and are a major component of human skin oils. (Wikipedia) De novo biosynthesis of triglycerides is also known as the phosphatidic acid pathway, and it is mainly associated with the liver and adipose tissue. All membrane-localized enzymes are coloured dark green in the image. First, dihydroxyacetone phosphate (or glycerone phosphate) from glycolysis is used by the cytosolic enzyme glycerol-3-phosphate dehydrogenase [NAD(+)] to synthesize sn-glycerol 3-phosphate. Second, the mitochondrial outer membrane enzyme glycerol-3-phosphate acyltransferase esterifies an acyl-group to the sn-1 position of sn-glycerol 3-phosphate to form 1-acyl-sn-glycerol 3-phosphate (lysophosphatidic acid or LPA). The next three steps are localized to the endoplasmic reticulum membrane. The enzyme 1-acyl-sn-glycerol-3-phosphate acyltransferase converts LPA into phosphatidic acid (1,2-diacyl-sn-glycerol 3-phosphate) by esterifying an acyl-group to the sn-2 position of the glycerol backbone. Next, magnesium-dependent phosphatidate phosphatase catalyzes the conversion of phosphatidic acid into diacylglycerol. Last, the enzyme diacylglycerol O-acyltransferase synthesizes triacylglycerol from diacylglycerol and a fatty acyl-CoA.

References:
PMID 18238778, PMID 21873652, PMID 16214399, PMID 8944226, PMID 24549054, PMID 7772607, PMID 14702039, PMID 17974005